Reactions with no subsystem in an organism or community that the file does not name (part 1 of 4)
Subsystem of iWV1213 (Fxe/biomodels), a genome-scale metabolic model of an organism or community that the file does not name. It holds 1097 reactions and 1133 genes.

1. r587
   P1,P3-bis(5'-adenosyl) triphosphate + H2O => ADP + AMP  (cytoplasm)
   Genes: 116165 or 85798

2. r1018
   GTP => 7,8-dihydroneopterin 3'-triphosphate + formate  (cytoplasm)
   Genes: 154901

3. r1019
   7,8-dihydroneopterin 3'-triphosphate => 3 phosphate + 6-pyruvoyl-5,6,7,8-tetrahydropterin  (cytoplasm)
   Genes: 159861

4. r1021
   2 NADPH + 6-pyruvoyl-5,6,7,8-tetrahydropterin => 2 NADP(+) + tetrahydrobiopterin  (cytoplasm)
   Genes: 158386

5. r820
   3-oxodecanoyl-[acp] + NADPH <=> 3-hydroxydecanoyl-[acp] + NADP(+)  (cytoplasm)
   Genes: 155411

6. r822
   3-hydroxydecanoyl-[acp] <=> trans-dec-2-enoyl-[acp] + H2O  (cytoplasm)
   Genes: 72770 or 183529

7. r823
   trans-dec-2-enoyl-[acp] + NADH <=> decanoyl-[acp] + NAD(+)  (cytoplasm)
   Genes: 72770 or 183529

8. r826
   decanoyl-[acp] + malonyl-[acp] => acyl-carrier protein + 3-oxolauroyl-[acp] + CO2  (cytoplasm)
   Genes: 72770 or 183529

9. r838
   myristoyl-[acp] + H2O <=> acyl-carrier protein + myristate  (cytoplasm)

10. r833
   lauroyl-[acp] + malonyl-[acp] <=> acyl-carrier protein + 3-oxomyristoyl-[acp] + CO2  (cytoplasm)
   Genes: 72770 or 183529

11. r796
   acyl-carrier protein + malonyl-CoA => CoA + malonyl-[acp]  (cytoplasm)
   Genes: 155850

12. r1124
   malonyl-[acp] + S-adenosyl-L-methionine => malonyl-[acyl-carrier protein] methyl ester + S-adenosyl-L-homocysteine  (cytoplasm)
   Genes: 45111

13. r484
   S-adenosyl-L-homocysteine => adenosine + L-homocysteine  (cytoplasm)
   Genes: 155066

14. r623
   adenine + D-ribose 1-phosphate <=> adenosine + phosphate  (cytoplasm)
   Genes: 105288

15. r626
   adenosine + ATP => ADP + AMP  (cytoplasm)
   Genes: 156970

16. r488
   L-homocysteine + S-adenosyl-L-methionine => L-methionine + S-adenosyl-L-homocysteine  (cytoplasm)
   Genes: 143145

17. r483
   ATP + L-methionine => phosphate + diphosphate + S-adenosyl-L-methionine  (cytoplasm)
   Genes: 25399 or 155914

18. r1120
   dethiobiotin + 2 S-adenosyl-L-methionine + sulfur => biotin + 2 deoxyadenosine + 2 L-methionine  (cytoplasm)
   Genes: 155891

19. r1122
   ATP + biotin => biotinyl-5'-AMP + diphosphate  (cytoplasm)
   Genes: 153964 or 105712

20. r1123
   apo-[carboxylase] + biotinyl-5'-AMP => AMP + holo-[carboxylase]  (cytoplasm)
   Genes: 153964 or 105712

21. r793
   ATP + holo-[carboxylase] + HCO3 => ADP + carboxybiotin-carboxyl-carrier protein + phosphate  (cytoplasm)
   Genes: 109696 or 104887

22. r620
   deoxyadenosine + phosphate <=> adenine + 2-deoxyribose 1-phosphate  (cytoplasm)
   Genes: 105288

23. r618
   adenine + 5-phospho-alpha-D-ribose 1-diphosphate => AMP + diphosphate  (cytoplasm)
   Genes: 48200

24. r621
   deoxyguanosine + phosphate <=> 2-deoxyribose 1-phosphate + guanine  (cytoplasm)
   Genes: 105288

25. r619
   deoxyinosine + phosphate <=> 2-deoxyribose 1-phosphate + hypoxanthine  (cytoplasm)
   Genes: 105288

26. r622
   hypoxanthine + D-ribose 1-phosphate <=> inosine + phosphate  (cytoplasm)
   Genes: 105288

27. r649
   hypoxanthine + 5-phospho-alpha-D-ribose 1-diphosphate => IMP + diphosphate  (cytoplasm)
   Genes: 110093

28. r659
   IMP => inosine + phosphate  (cytoplasm)
   Genes: 114642 or 127721

29. r574
   IMP + NAD(+) => NADH + xanthosine 5'-phosphate  (cytoplasm)
   Genes: 115003 or 145296

30. r660
   xanthosine 5'-phosphate => phosphate + xanthosine  (cytoplasm)
   Genes: 114642 or 127721

31. r624
   D-ribose 1-phosphate + xanthine <=> phosphate + xanthosine  (cytoplasm)
   Genes: 105288

32. r559
   ATP + L-glutamine + xanthosine 5'-phosphate => AMP + L-glutamate + GMP + diphosphate  (cytoplasm)
   Genes: 148405 or 157603

33. r1016
   ATP + L-glutamate + tetrahydrofolate <=> ADP + phosphate + tetrahydrofolyl-(Glu)n  (cytoplasm)
   Genes: 178675

34. r344
   L-glutamate + NAD(+) <=> 2-oxoglutarate + NADH + NH3  (cytoplasm)
   Genes: 146433 or 144242

35. r346
   L-glutamate + H2O + NADP(+) <=> 2-oxoglutarate + NADPH + NH3  (cytoplasm)
   Genes: 152608

36. r531
   2-oxoglutarate + L-kynurenine => 4-(2-Aminophenyl)-2,4-dioxobutanoate + L-glutamate  (cytoplasm)
   Genes: 154668

37. r402
   2-oxoglutarate + L-leucine <=> L-glutamate + (2S)-2-isopropyl-3-oxosuccinate  (cytoplasm)
   Genes: 46339 or 155541 or 108222

38. r400
   2-oxoglutarate + L-valine <=> L-glutamate + (R)-3-methyl-2-oxobutanoate  (cytoplasm)
   Genes: 46339 or 155541 or 108222

39. r309
   L-glutamate + N2-acetyl-L-ornithine => N-acetyl-L-glutamate + L-ornithine  (cytoplasm)
   Genes: 136784

40. r297
   carbamoyl phosphate + L-ornithine => L-citrulline + phosphate  (cytoplasm)
   Genes: 115952

41. r298
   L-aspartate + ATP + L-citrulline <=> AMP + N-(L-arginino)succinate + diphosphate  (cytoplasm)
   Genes: 145299

42. r299
   N-(L-arginino)succinate <=> L-arginine + fumarate  (cytoplasm)
   Genes: 154457

43. r300
   L-arginine => L-ornithine + urea  (cytoplasm)
   Genes: 155588

44. r320
   L-ornithine <=> NH3 + L-proline  (cytoplasm)
   Genes: 139984

45. protein (r1144)
   0.073 L-alanine + 0.048 L-arginine + 0.046 L-asparagine + 0.058 L-aspartate + 5.168 ATP + 0.014 L-cysteine + 0.046 L-glutamine + 0.059 L-glutamate + 0.052 glycine + 0.026 L-histidine + 0.058 L-isoleucine + 0.091 L-leucine + 0.06 L-lysine + 0.025 L-methionine + 0.041 L-phenylalanine + 0.047 L-proline + 0.078 L-serine + 0.06 L-threonine + 0.012 L-tryptophan + 0.034 L-tyrosine + 0.073 L-valine => 5.168 ADP + 5.168 phosphate + Protein  (cytoplasm)

46. r240
   dolichyl beta-D-mannosyl phosphate + Protein => dolichyl phosphate + O-D-mannosylprotein  (cytoplasm)
   Genes: 151941 or 160449 or 112156 or 116926 or 141234 or 146788 or 151650

47. r232
   dolichyl phosphate + GDP-mannose <=> dolichyl beta-D-mannosyl phosphate + GDP  (cytoplasm)
   Genes: 154715

48. biomass (r1147)
   72 ATP + chitosan + 0.00258 chitin + 0.01955 diglycerides + 0.01152 DNA + 0.11785 sterol ester + 0.05227 free fatty acid + 0.29678 GDP-L-fucose + 0.0018 glycogenin + 0.11386 D-mannose + 0.00684 phosphatidate + 0.03188 phosphatidylcholines + 0.04264 phosphatidylethanolamines + 0.00093 1-phosphatidyl-1D-myo-inositols + 0.00302 phosphatidylserine + 3.1232 Protein + 0.04677 RNA + 0.725 triglycerides + 0.77927 UDP-D-glucuronate => 72 ADP + biomass + 72 phosphate  (cytoplasm)

49. r318
   ATP + L-proline + transfer RNA => AMP + L-prolyl-tRNA(Pro) + diphosphate  (cytoplasm)
   Genes: 148580 or 32820

50. r312
   2-oxoglutarate + L-ornithine => L-glutamate 5-semialdehyde + L-glutamate  (cytoplasm)
   Genes: 157538

51. r307
   L-glutamate 5-semialdehyde + NADP(+) => L-glutamate + NADPH  (cytoplasm)
   Genes: 88176

52. r275
   L-glutamate + pyruvate <=> 2-oxoglutarate + L-alanine  (cytoplasm)
   Genes: 155962 or 71408

53. r1127
   2-oxoglutarate + oxygen + taurine => aminoacetaldehyde + CO2 + H2S + succinate  (cytoplasm)
   Genes: 71892 or 157997 or 156273 or 112015 or 84681

54. r485
   H2S + O-acetyl-L-homoserine => acetate + L-homocysteine  (cytoplasm)
   Genes: 169907 or 140498

55. r61
   citrate <=> acetate + oxaloacetate  (cytoplasm)
   Genes: 154132

56. r73
   acetate + ATP + CoA => acetyl-CoA + AMP + diphosphate  (cytoplasm)
   Genes: 45643 or 74789 or 145252 or 35205

57. r1012
   acetoacetyl-CoA + CoA <=> 2 acetyl-CoA  (cytoplasm)
   Genes: 169735 or 157202

58. r347
   acetyl-CoA + D-glucosamine 6-phosphate <=> CoA + N-acetyl-D-glucosamine 6-phosphate  (cytoplasm)
   Genes: 155720 or 145948 or 140622

59. r193
   H2O + N-acetyl-D-glucosamine 6-phosphate => acetate + D-glucosamine 6-phosphate  (cytoplasm)
   Genes: 143217 or 161275

60. r75
   acetaldehyde + H2O + NAD(+) <=> acetate + NADH  (cytoplasm)
   Genes: 142378 or 151287 or 182309 or 75846 or 183255 or 157230 or 107688 or 141004 or 182309

61. r194
   D-glucosamine 6-phosphate + H2O => D-fructose 6-phosphate + NH3  (cytoplasm)
   Genes: 104699 or 159264 or 104746 or 138271 or 140107

62. r129
   D-mannose 6-phosphate <=> D-fructose 6-phosphate  (cytoplasm)
   Genes: 156915

63. r11
   ATP + D-fructose 6-phosphate => ADP + beta-D-fructofuranose 1,6-bisphosphate  (cytoplasm)
   Genes: 160159 or 46833

64. r12
   beta-D-fructofuranose 1,6-bisphosphate <=> D-glyceraldehyde 3-phosphate + glycerone phosphate  (cytoplasm)
   Genes: 155808 or 148769

65. r14
   NAD(+) + phosphate + D-glyceraldehyde 3-phosphate <=> 3-phospho-D-glyceroyl phosphate + NADH  (cytoplasm)
   Genes: 154682 or 155844 or 168026

66. r15
   3-phospho-D-glyceroyl phosphate + ADP <=> 3-phospho-D-glycerate + ATP  (cytoplasm)
   Genes: 73446 or 156455

67. r16
   3-phospho-D-glycerate <=> 2-phospho-D-glycerate  (cytoplasm)
   Genes: 158413 or 155029 or 107176 or 51930 or 155997

68. r17
   2-phospho-D-glycerate <=> H2O + phosphoenolpyruvate  (cytoplasm)
   Genes: 151644 or 154100

69. r18
   ADP + phosphoenolpyruvate => ATP + pyruvate  (cytoplasm)
   Genes: 156910 or 92590 or 156746

70. r85
   ATP + HCO3 + pyruvate => ADP + oxaloacetate + phosphate  (cytoplasm)
   Genes: 170921 or 173198 or 32654

71. r274
   L-glutamate + oxaloacetate <=> 2-oxoglutarate + L-aspartate  (cytoplasm)
   Genes: 155184

72. r455
   2-oxoglutarate + L-tyrosine <=> 3-(4-hydroxyphenyl)pyruvate + L-glutamate  (cytoplasm)
   Genes: 83946 or 155184

73. r518
   3-(4-hydroxyphenyl)pyruvate + oxygen => CO2 + homogentisate  (cytoplasm)
   Genes: 155166

74. r519
   homogentisate + oxygen => 4-maleylacetoacetate  (cytoplasm)
   Genes: 178894

75. r521
   4-maleylacetoacetate => 4-fumarylacetoacetate  (cytoplasm)
   Genes: 111711 or 160036 or 95374 or 156200

76. r522
   4-fumarylacetoacetate => acetoacetate + fumarate  (cytoplasm)
   Genes: 186024

77. r106
   acetoacetate + ATP + CoA => acetoacetyl-CoA + AMP + diphosphate  (cytoplasm)
   Genes: 77196

78. r675
   CoA + (S)-3-hydroxy-3-methylglutaryl-CoA <=> acetoacetyl-CoA + acetyl-CoA  (cytoplasm)
   Genes: 51849

79. r81
   acetyl-CoA + H2O => acetate + CoA  (cytoplasm)
   Genes: 155896 or 108623

80. r65
   acetyl-CoA + glyoxylate + H2O => CoA + (S)-malate  (cytoplasm)
   Genes: 113678

81. r86
   (S)-malate + NADP(+) => CO2 + NADPH + pyruvate  (cytoplasm)
   Genes: 182779 or 186772

82. r405
   2-oxobutanoate + pyruvate => acetohydroxybutyrate + CO2  (cytoplasm)
   Genes: 153518

83. r465
   L-aspartate 4-semialdehyde + pyruvate => (S)-2,3-dihydrodipicolinate + 2 H2O  (cytoplasm)
   Genes: 81048 or 135758 or 156231

84. r69
   pyruvate => acetaldehyde + CO2  (cytoplasm)
   Genes: 155412 or 108277 or 142041

85. r22
   ethanol + NAD(+) <=> acetaldehyde + NADH  (cytoplasm)
   Genes: 156270 or 155052 or 144240 or 152855 or 106827

86. r21
   ethanol + NADP(+) <=> acetaldehyde + NADPH  (cytoplasm)
   Genes: 139628 or 90838 or 140177 or 155149 or 34200 or 157439 or 120424 or 160397

87. r37
   2-deoxy-D-ribose 5-phosphate <=> acetaldehyde + D-glyceraldehyde 3-phosphate  (cytoplasm)
   Genes: 157550

88. r13
   glycerone phosphate <=> D-glyceraldehyde 3-phosphate  (cytoplasm)
   Genes: 156537

89. r36
   sedoheptulose 7-phosphate + D-glyceraldehyde 3-phosphate <=> D-erythrose 4-phosphate + D-fructose 6-phosphate  (cytoplasm)
   Genes: 176370 or 157490

90. r492
   D-erythrose 4-phosphate + phosphoenolpyruvate => 2-dehydro-3-deoxy-D-arabino-heptonate 7-phosphate + phosphate  (cytoplasm)
   Genes: 163914 or 158059 or 153654 or 155265 or 38809

91. r493
   2-dehydro-3-deoxy-D-arabino-heptonate 7-phosphate => 3-dehydroquinate + phosphate  (cytoplasm)
   Genes: 187193 or 143490

92. r494
   3-dehydroquinate => 3-dehydroshikimate  (cytoplasm)
   Genes: 187193 or 143490

93. r35
   D-erythrose 4-phosphate + D-xylulose 5-phosphate <=> D-fructose 6-phosphate + D-glyceraldehyde 3-phosphate  (cytoplasm)
   Genes: 138581 or 135050 or 139791

94. r9
   alpha-D-glucose 6-phosphate <=> D-fructose 6-phosphate  (cytoplasm)
   Genes: 156228

95. r352
   D-fructose 6-phosphate + L-glutamine => D-glucosamine 6-phosphate + L-glutamate  (cytoplasm)
   Genes: 180434

96. r458
   L-2-aminoadipate 6-semialdehyde + L-glutamate + NADPH <=> NADP(+) + L-saccharopine  (cytoplasm)
   Genes: 143108

97. r341
   H2O + NADP(+) + succinate semialdehyde => NADPH + succinate  (cytoplasm)
   Genes: 104298

98. r52
   ADP + phosphate + succinyl-CoA <=> ATP + CoA + succinate  (cytoplasm)
   Genes: 182362

99. r50
   GDP + phosphate + succinyl-CoA <=> CoA + GTP + succinate  (cytoplasm)
   Genes: 154750

100. r54
   ubiquinone + succinate <=> fumarate + ubiquinol  (cytoplasm)
   Genes: 156355 or 40223 or 156080 or 32094 or 155816 or 155602

101. r558
   N6-(1,2-dicarboxyethyl)-AMP <=> AMP + fumarate  (cytoplasm)
   Genes: 106665

102. r56
   fumarate + H2O <=> (S)-malate  (cytoplasm)
   Genes: 136856

103. r59
   (S)-malate + NAD(+) => NADH + oxaloacetate  (cytoplasm)
   Genes: 107142 or 156403 or 150834

104. r20
   ATP + oxaloacetate => ADP + CO2 + phosphoenolpyruvate  (cytoplasm)
   Genes: 182769 or 171030 or 138664

105. r497
   phosphoenolpyruvate + shikimate 3-phosphate => 5-O-(1-carboxyvinyl)-3-phosphoshikimate + phosphate  (cytoplasm)
   Genes: 187193 or 143490

106. r498
   5-O-(1-carboxyvinyl)-3-phosphoshikimate => chorismate + phosphate  (cytoplasm)
   Genes: 144710

107. r512
   chorismate => prephenate  (cytoplasm)
   Genes: 183728 or 134968

108. r513
   NADP(+) + prephenate => 3-(4-hydroxyphenyl)pyruvate + CO2 + NADPH  (cytoplasm)
   Genes: 152622

109. r517
   3-(4-hydroxyphenyl)pyruvate <=> 2-Hydroxy-3-(4-hydroxyphenyl)propenoate  (cytoplasm)

110. r540
   prephenate => CO2 + keto-phenylpyruvate  (cytoplasm)
   Genes: 183728

111. r541
   L-glutamate + keto-phenylpyruvate <=> 2-oxoglutarate + L-phenylalanine  (cytoplasm)
   Genes: 109356 or 90448

112. r451
   acetyl-CoA + 2-oxoglutarate + H2O => CoA + homocitrate  (cytoplasm)
   Genes: 151284 or 181054

113. r453
   homocitrate <=> homoisocitrate  (cytoplasm)
   Genes: 186385

114. r454
   homoisocitrate + NAD(+) <=> 2-oxoadipate + CO2 + NADH  (cytoplasm)
   Genes: 180903

115. r527
   2-oxoadipate => CO2 + glutaryl-CoA  (cytoplasm)
   Genes: 152550

116. r473
   2-oxoadipate + L-glutamate <=> 2-oxoglutarate + L-2-aminoadipate  (cytoplasm)

117. r343
   2-oxoglutarate + L-glutamine + NADH => 2 L-glutamate + NAD(+)  (cytoplasm)
   Genes: 176999 or 177879

118. r334
   2-oxoglutarate + L-cysteine <=> L-glutamate + mercaptopyruvate  (cytoplasm)
   Genes: 155184

119. r1128
   ATP + L-cysteine + L-glutamate => ADP + gamma-L-glutamyl-L-cysteine + phosphate  (cytoplasm)
   Genes: 107501

120. r1129
   ATP + gamma-L-glutamyl-L-cysteine + glycine => ADP + phosphate + glutathione  (cytoplasm)
   Genes: 115231

121. r98
   S-formylglutathione + H2O <=> formate + glutathione  (cytoplasm)
   Genes: 162827

122. r1015
   ATP + formate + tetrahydrofolate => ADP + 10-formyltetrahydrofolate + phosphate  (cytoplasm)
   Genes: 173402 or 142016

123. r1031
   10-formyltetrahydrofolate + H2O + L-methionyl-tRNA(Met) => N-formylmethionyl-tRNA(fMet) + tetrahydrofolate  (cytoplasm)
   Genes: 184127

124. r1036
   ATP + formate + NADPH + tetrahydrofolate => ADP + 5,10-methylenetetrahydrofolate + NADP(+) + phosphate  (cytoplasm)
   Genes: 173402 or 142016

125. r1014
   5,10-methylenetetrahydrofolate + NAD(+) => 5,10-methenyltetrahydrofolate + NADH  (cytoplasm)
   Genes: 155718

126. r1032
   5,10-methylenetetrahydrofolate + NADPH => 5-methyltetrahydrofolate + NADP(+)  (cytoplasm)
   Genes: 105098 or 51176 or 74396

127. r482
   L-homocysteine + 5-methyltetrahydrofolate => L-methionine + tetrahydrofolate  (cytoplasm)
   Genes: 158215

128. r490
   ATP + L-methionine + transfer RNA => AMP + L-methionyl-tRNA(Met) + diphosphate  (cytoplasm)
   Genes: 73535

129. r369
   L-serine + tetrahydrofolate <=> glycine + 5,10-methylenetetrahydrofolate  (cytoplasm)
   Genes: 151538 or 155243

130. r279
   glycine + H2O + oxygen => glyoxylate + hydrogen peroxide + NH3  (cytoplasm)

131. r67
   glycolate + NAD(+) <=> glyoxylate + NADH  (cytoplasm)
   Genes: 154469 or 155527

132. r361
   L-alanine + glyoxylate <=> glycine + pyruvate  (cytoplasm)

133. r377
   ATP + glycine + transfer RNA => AMP + glycyl-tRNA(Gly) + diphosphate  (cytoplasm)
   Genes: 142487 or 114858

134. r551
   ATP + glycine + 5-phospho-D-ribosylamine <=> ADP + N(1)-(5-phospho-D-ribosyl)glycinamide + phosphate  (cytoplasm)
   Genes: 183442

135. r553
   10-formyltetrahydrofolate + N(1)-(5-phospho-D-ribosyl)glycinamide => N(2)-formyl-N(1)-(5-phospho-D-ribosyl)glycinamide + tetrahydrofolate  (cytoplasm)
   Genes: 155571

136. r552
   ATP + N(2)-formyl-N(1)-(5-phospho-D-ribosyl)glycinamide + L-glutamine => ADP + 2-formamido-N(1)-(5-phospho-D-ribosyl)acetamidine + L-glutamate + phosphate  (cytoplasm)
   Genes: 81676

137. r550
   ATP + 2-formamido-N(1)-(5-phospho-D-ribosyl)acetamidine => ADP + 5-amino-1-(5-phospho-D-ribosyl)imidazole + phosphate  (cytoplasm)
   Genes: 183442

138. r1046
   5-amino-1-(5-phospho-D-ribosyl)imidazole => 4-amino-5-hydroxymethyl-2-methylpyrimidine  (cytoplasm)

139. r1047
   4-amino-5-hydroxymethyl-2-methylpyrimidine + ATP => ADP + 4-amino-2-methyl-5-phosphomethylpyrimidine  (cytoplasm)
   Genes: 181346

140. r1048
   4-amino-2-methyl-5-phosphomethylpyrimidine + ATP => ADP + 4-amino-2-methyl-5-diphosphomethylpyrimidine  (cytoplasm)
   Genes: 181346

141. r1050
   4-amino-2-methyl-5-diphosphomethylpyrimidine + 4-methyl-5-(2-phosphonooxyethyl)thiazole => diphosphate + thiamin monophosphate  (cytoplasm)
   Genes: 139235

142. r1052
   ATP + thiamin monophosphate <=> ADP + thiamin diphosphate  (cytoplasm)

143. r547
   1-(5-phospho-D-ribosyl)-5-amino-4-imidazolecarboxylate <=> 5-amino-1-(5-phospho-D-ribosyl)imidazole + CO2  (cytoplasm)
   Genes: 104113

144. r295
   L-glutamate + N-acetyl-L-glutamate 5-semialdehyde => 2-oxoglutarate + N2-acetyl-L-ornithine  (cytoplasm)
   Genes: 153092

145. r342
   2-oxoglutarate + L-glutamine + NADPH => 2 L-glutamate + NADP(+)  (cytoplasm)
   Genes: 176999 or 177879

146. r388
   L-glutamate + 3-(imidazol-4-yl)-2-oxopropyl phosphate => 2-oxoglutarate + L-histidinol phosphate  (cytoplasm)
   Genes: 155786 or 153091

147. r349
   2-oxoglutarate + gamma-aminobutyrate => L-glutamate + succinate semialdehyde  (cytoplasm)
   Genes: 154410

148. r398
   2-oxoglutarate + L-isoleucine <=> L-glutamate + 2-keto-3-methyl-valerate  (cytoplasm)
   Genes: 46339 or 155541 or 108222

149. r1026
   ATP + dihydropteroate + L-glutamate => ADP + dihydrofolate + phosphate  (cytoplasm)
   Genes: 39350 or 178675

150. r1029
   dihydrofolate + NADPH => NADP(+) + tetrahydrofolate  (cytoplasm)
   Genes: 110012 or 149253 or 85908 or 109621

151. r127
   D-arabinose + NADP(+) => D-arabinono-1,4-lactone + NADPH  (cytoplasm)
   Genes: 155608

152. r126
   NADP(+) + D-xylose => NADPH + D-xylono-1,5-lactone  (cytoplasm)
   Genes: 83367

153. r834
   3-oxomyristoyl-[acp] + NADPH <=> 3-hydroxymyristoyl-[acp] + NADP(+)  (cytoplasm)
   Genes: 155411

154. r836
   3-hydroxymyristoyl-[acp] <=> trans-tetradec-2-enoyl-[acp] + H2O  (cytoplasm)
   Genes: 183529 or 72770

155. r837
   trans-tetradec-2-enoyl-[acp] + NADH <=> myristoyl-[acp] + NAD(+)  (cytoplasm)
   Genes: 183529 or 72770

156. r841
   myristoyl-[acp] + malonyl-[acp] => acyl-carrier protein + 3-oxopalmitoyl-[acp] + CO2  (cytoplasm)
   Genes: 72770 or 183529

157. r795
   acetyl-CoA + acyl-carrier protein => acetyl-[acp] + CoA  (cytoplasm)

158. r798
   acetyl-[acp] + malonyl-[acp] => 3-oxoacyl-[acp] + acyl-carrier protein + CO2  (cytoplasm)
   Genes: 72770 or 183529

159. r799
   3-oxoacyl-[acp] + NADPH <=> 3-hydroxybutyryl-[acp] + NADP(+)  (cytoplasm)
   Genes: 155411

160. r801
   3-hydroxybutyryl-[acp] <=> trans-but-2-enoyl-[acp] + H2O  (cytoplasm)
   Genes: 72770 or 183529

161. r802
   trans-but-2-enoyl-[acp] + NADH <=> butyryl-[acp] + NAD(+)  (cytoplasm)
   Genes: 72770 or 183529

162. r805
   butyryl-[acp] + malonyl-[acp] => acyl-carrier protein + 3-oxohexanoyl-[acp] + CO2  (cytoplasm)
   Genes: 72770 or 183529

163. r932
   stearoyl-[acp] + CoA <=> acyl-carrier protein + stearoyl-CoA  (cytoplasm)

164. r931
   palmitoyl-[acp] + CoA <=> acyl-carrier protein + palmitoyl-CoA  (cytoplasm)

165. r846
   palmitoyl-[acp] + H2O <=> acyl-carrier protein + palmitate  (cytoplasm)

166. r857
   stearoyl-[acp] + H2O <=> acyl-carrier protein + stearate  (cytoplasm)

167. r847
   ATP + palmitate + CoA => AMP + palmitoyl-CoA + diphosphate  (cytoplasm)
   Genes: 163725 or 115564 or 43750 or 46183 or 111062 or 110043 or 111525 or 183101 or 87170

168. r880
   0.272 palmitoyl-CoA + 0.0051 hexadecenoyl-CoA + 0.0304 stearoyl-CoA + 0.1534 oleoyl-CoA + 0.6673 linolenoyl-CoA + 0.0404 octadecatrienoyl-CoA => CoA + free fatty acid  (cytoplasm)

169. r917
   palmitoyl-CoA + H2O => palmitate + CoA  (cytoplasm)
   Genes: 184723

170. r703
   0.076 palmitoyl-CoA + 0.014 stearoyl-CoA + 0.312 oleoyl-CoA + 0.281 linolenoyl-CoA + 0.317 octadecatrienoyl-CoA + ergosterol => CoA + sterol ester  (cytoplasm)
   Genes: 167165

171. r704
   sterol ester + H2O => 0.076 palmitate + 0.014 stearate + 0.312 oleic acid + 0.281 linoleate + 0.317 octadecatrienoic acid + ergosterol  (cytoplasm)
   Genes: 143450 or 34010 Closed in the default model.

172. r871
   ATP + oleic acid + CoA => AMP + oleoyl-CoA + diphosphate  (cytoplasm)
   Genes: 163725 or 115564 or 43750 or 46183 or 111062 or 110043 or 111525 or 183101 or 87170

173. r790
   1-acyl-sn-glycero-3-phosphoserine + 0.2827 palmitoyl-CoA + 0.0111 stearoyl-CoA + 0.3435 oleoyl-CoA + 0.1388 linolenoyl-CoA + 0.2239 octadecatrienoyl-CoA => CoA + phosphatidylserine  (cytoplasm)

174. r787
   phosphatidylserine => CO2 + phosphatidylethanolamines  (cytoplasm)
   Genes: 106234 or 136788 or 155233 or 140876 or 168620

175. r766
   CDP-ethanolamine + diglycerides <=> CMP + phosphatidylethanolamines  (cytoplasm)
   Genes: 154342 or 189135 or 150794 or 114522

176. r773
   H2O + phosphatidylethanolamines => 0.1898 palmitate + 0.005 stearate + 0.3193 oleic acid + 0.2108 linoleate + 0.2751 octadecatrienoic acid + Lysophosphatidylethanolamine  (cytoplasm)
   Genes: 37692 or 115183 or 110477

177. r874
   ATP + linoleate + CoA => AMP + linolenoyl-CoA + diphosphate  (cytoplasm)
   Genes: 163725 or 115564 or 43750 or 46183 or 111062 or 110043 or 111525 or 183101 or 87170

178. r866
   linolenoyl-CoA + NADH + oxygen => octadecatrienoyl-CoA + 2 H2O + NAD(+)  (cytoplasm)
   Genes: 155268

179. r791
   0.5488 palmitoyl-CoA + 0.0222 stearoyl-CoA + 0.2336 oleoyl-CoA + 0.145 linolenoyl-CoA + 0.0504 octadecatrienoyl-CoA => CoA + 1-phosphatidyl-1D-myo-inositols  (cytoplasm)

180. r217
   ATP + 1-phosphatidyl-1D-myo-inositols => ADP + 1-phosphatidyl-1D-myo-inositol 3-phosphates  (cytoplasm)
   Genes: 104628

181. r218
   ATP + 1-phosphatidyl-1D-myo-inositols => ADP + 1-phosphatidyl-1D-myo-inositol 4-phosphates  (cytoplasm)
   Genes: 134344 or 127245 or 120581

182. r220
   ATP + 1-phosphatidyl-1D-myo-inositol 4-phosphates => ADP + 1-phosphatidyl-1D-myo-inositol 4,5-bisphosphates  (cytoplasm)
   Genes: 127738 or 51349 or 127848 or 118314

183. r224
   1-phosphatidyl-1D-myo-inositol 4,5-bisphosphates + H2O => 1-phosphatidyl-1D-myo-inositol 4-phosphates + phosphate  (cytoplasm)
   Genes: 114111

184. r718
   0.2938 palmitoyl-CoA + 0.0229 stearoyl-CoA + 0.3994 oleoyl-CoA + 0.1544 linolenoyl-CoA + 0.1295 octadecatrienoyl-CoA + sn-glycerol 3-phosphate => CoA + 1,2-diacylglycerol 3-phosphate  (cytoplasm)
   Genes: 108531 or 148013 or 156700

185. r719
   1,2-diacylglycerol 3-phosphate + H2O => diglycerides + phosphate  (cytoplasm)
   Genes: 127936 or 127946

186. r716
   diglycerides + H2O => 0.2938 palmitate + 0.0229 stearate + 0.3994 oleic acid + 0.1544 linoleate + 0.1295 octadecatrienoic acid + 1-monoglycerides  (cytoplasm)
   Genes: 39585

187. r877
   ATP + octadecatrienoic acid + CoA => AMP + octadecatrienoyl-CoA + diphosphate  (cytoplasm)
   Genes: 163725 or 115564 or 43750 or 46183 or 111062 or 110043 or 111525 or 183101 or 87170

188. r772
   0.057 palmitoyl-CoA + 0.014 stearoyl-CoA + 0.211 oleoyl-CoA + 0.357 linolenoyl-CoA + 0.361 octadecatrienoyl-CoA + lysophosphatidylcholine => CoA + phosphatidylcholines  (cytoplasm)
   Genes: 119015 or 118876

189. r779
   H2O + phosphatidylcholines => choline + phosphatidate  (cytoplasm)
   Genes: (159312 or 127259 or 174068 or 150547 or 36390) or (159312 or 127259 or 134906)

190. r371
   choline + Pyrroloquinoline quinone => betaine aldehyde + Pyrroloquinoline quinol  (cytoplasm)
   Genes: 155577

191. r768
   ATP + choline => ADP + choline phosphate  (cytoplasm)
   Genes: 31379

192. r767
   CTP + choline phosphate => CDP-choline + diphosphate  (cytoplasm)
   Genes: 154786 or 16084

193. r763
   H2O + phosphatidate => diglycerides + phosphate  (cytoplasm)
   Genes: 127936 or 127946

194. r721
   diglycerides + phosphatidylcholines => lysophosphatidylcholine + triglycerides  (cytoplasm)
   Genes: 136472 or 145953

195. r775
   H2O + lysophosphatidylcholine => carboxylate + Glycerophosphocholine  (cytoplasm)
   Genes: 143436 or 35127

196. r714
   H2O + triglycerides => 0.3544 palmitate + 0.041 stearate + 0.3423 oleic acid + 0.1421 linoleate + 0.1201 octadecatrienoic acid + diglycerides  (cytoplasm)
   Genes: 39585

197. r720
   0.3544 palmitoyl-CoA + 0.041 stearoyl-CoA + 0.3423 oleoyl-CoA + 0.1421 linolenoyl-CoA + 0.1201 octadecatrienoyl-CoA + diglycerides => CoA + triglycerides  (cytoplasm)
   Genes: 154800 or 144132

198. r764
   ATP + diglycerides => ADP + phosphatidate  (cytoplasm)
   Genes: 162465 or 156522 or 108146 or 76354

199. r771
   H2O + phosphatidylcholines => 0.057 palmitate + 0.014 stearate + 0.211 oleic acid + 0.357 linoleate + 0.361 octadecatrienoic acid + lysophosphatidylcholine  (cytoplasm)
   Genes: 37692 or 115183 or 110477

200. r774
   0.1898 palmitoyl-CoA + 0.005 stearoyl-CoA + 0.3193 oleoyl-CoA + 0.2108 linolenoyl-CoA + 0.2751 octadecatrienoyl-CoA + Lysophosphatidylethanolamine => CoA + phosphatidylethanolamines  (cytoplasm)
   Genes: 119015 or 118876

201. r758
   0.243 palmitoyl-CoA + 0.029 stearoyl-CoA + 0.264 oleoyl-CoA + 0.255 linolenoyl-CoA + 0.209 octadecatrienoyl-CoA + glycerone phosphate => acylglycerone phosphates + CoA  (cytoplasm)

202. r760
   acylglycerone phosphates + NADPH => lysophosphatidate + NADP(+)  (cytoplasm)

203. r761
   0.243 palmitoyl-CoA + 0.029 stearoyl-CoA + 0.264 oleoyl-CoA + 0.255 linolenoyl-CoA + 0.209 octadecatrienoyl-CoA + lysophosphatidate => CoA + phosphatidate  (cytoplasm)
   Genes: 148013 or 156700

204. r695
   4-Methylzymosterol-carboxylate + NADP(+) => CO2 + intermediate zymosterol II + NADPH  (cytoplasm)
   Genes: 156373

205. r696
   intermediate zymosterol II + NADPH => NADP(+) + zymosterol  (cytoplasm)
   Genes: 190651

206. r806
   3-oxohexanoyl-[acp] + NADPH <=> 3-hydroxyhexanoyl-[acp] + NADP(+)  (cytoplasm)
   Genes: 155411

207. r808
   3-hydroxyhexanoyl-[acp] <=> trans-hex-2-enoyl-[acp] + H2O  (cytoplasm)
   Genes: 72770 or 183529

208. r809
   trans-hex-2-enoyl-[acp] + NADH <=> hexanoyl-[acp] + NAD(+)  (cytoplasm)
   Genes: 72770 or 183529

209. r812
   hexanoyl-[acp] + malonyl-[acp] => acyl-carrier protein + 3-oxooctanoyl-[acp] + CO2  (cytoplasm)
   Genes: 72770 or 183529 Closed in the default model.

210. r813
   3-oxooctanoyl-[acp] + NADPH <=> 3-hydroxyoctanoyl-[acp] + NADP(+)  (cytoplasm)
   Genes: 155411

211. r815
   3-hydroxyoctanoyl-[acp] <=> trans-oct-2-enoyl-[acp] + H2O  (cytoplasm)
   Genes: 72770 or 183529

212. r816
   trans-oct-2-enoyl-[acp] + NADH <=> octanoyl-[acp] + NAD(+)  (cytoplasm)
   Genes: 72770 or 183529

213. r1138
   octanoyl-[acp] + 2 reduced [2Fe-2S] ferredoxin + 2 S-adenosyl-L-methionine + 2 sulfur-(sulfur carrier) => 2 5'-deoxyadenosine + Lipoyl-ACP + 2 L-methionine + 2 oxidized [2Fe-2S] ferredoxin + 2 sulfur carrier  (cytoplasm)
   Genes: 74424

214. r1139
   Lipoyl-ACP + Protein => 1-aminocyclopropanecarboxylate + protein N6-(lipoyl)lysine  (cytoplasm)
   Genes: 122620

215. r819
   octanoyl-[acp] + malonyl-[acp] => acyl-carrier protein + 3-oxodecanoyl-[acp] + CO2  (cytoplasm)
   Genes: 72770 or 183529

216. r1140
   octanoyl-[acp] + Protein => 1-aminocyclopropanecarboxylate + protein N6-(octanoyl)lysine  (cytoplasm)
   Genes: 122620

217. r1141
   protein N6-(octanoyl)lysine + 2 reduced [2Fe-2S] ferredoxin + 2 S-adenosyl-L-methionine + 2 sulfur-(sulfur carrier) => 2 5'-deoxyadenosine + 2 L-methionine + 2 oxidized [2Fe-2S] ferredoxin + protein N6-(lipoyl)lysine + 2 sulfur carrier  (cytoplasm)
   Genes: 74424

218. r340
   H2O + NAD(+) + succinate semialdehyde => NADH + succinate  (cytoplasm)
   Genes: 104298

219. r617
   (S)-dihydroorotate + fumarate <=> orotate + succinate  (cytoplasm)
   Genes: 105224

220. r590
   (S)-dihydroorotate + oxygen <=> hydrogen peroxide + orotate  (cytoplasm)
   Genes: 105224

221. r591
   orotate + 5-phospho-alpha-D-ribose 1-diphosphate <=> orotidine 5'-phosphate + diphosphate  (cytoplasm)
   Genes: 156512

222. r592
   orotidine 5'-phosphate => CO2 + UMP  (cytoplasm)
   Genes: 36136

223. r594
   GTP + uridine <=> GDP + UMP  (cytoplasm)
   Genes: 156534

224. r661
   UMP => phosphate + uridine  (cytoplasm)
   Genes: 114642 or 127721

225. r600
   ATP + uridine => ADP + UMP  (cytoplasm)
   Genes: 156534

226. r671
   ATP + UMP <=> ADP + UDP  (cytoplasm)
   Genes: 153210 or 182783

227. r616
   phosphate + uridine <=> D-ribose 1-phosphate + uracil  (cytoplasm)
   Genes: 155425

228. r625
   guanosine + phosphate <=> guanine + D-ribose 1-phosphate  (cytoplasm)
   Genes: 105288

229. r650
   guanine + 5-phospho-alpha-D-ribose 1-diphosphate => GMP + diphosphate  (cytoplasm)
   Genes: 154899

230. r658
   GMP => guanosine + phosphate  (cytoplasm)
   Genes: 114642 or 127721

231. r560
   ATP + GMP <=> ADP + GDP  (cytoplasm)
   Genes: 157594

232. r562
   dATP + GMP <=> dADP + GDP  (cytoplasm)
   Genes: 157594

233. r629
   dAMP + dATP <=> 2 dADP  (cytoplasm)
   Genes: 156752 or 154583

234. r639
   ATP + dADP <=> ADP + dATP  (cytoplasm)
   Genes: 135927 or 156087 or 17522 or 156883 or 18067

235. dna (r1146)
   3.739 ATP + 0.302 dATP + 0.197 dCTP + 0.198 dGTP + 0.303 dTTP => 3.739 ADP + DNA + 3.739 phosphate  (cytoplasm)

236. r569
   guanine + H2O => NH3 + xanthine  (cytoplasm)
   Genes: 106235 or 140206 or 160890

237. r40
   D-ribose 5-phosphate <=> D-ribose 1-phosphate  (cytoplasm)
   Genes: 176147 or 176399

238. r593
   5-phospho-alpha-D-ribose 1-diphosphate + uracil => diphosphate + UMP  (cytoplasm)
   Genes: 157356 or 157261

239. r609
   D-ribose 5-phosphate + uracil <=> pseudouridine 5'-phosphate  (cytoplasm)
   Genes: 129857 or 130872

240. r88
   (S)-lactate + NAD(+) => NADH + pyruvate  (cytoplasm)
   Genes: 156316 or 80478

241. r407
   2 pyruvate => 2-acetolactate + CO2  (cytoplasm)
   Genes: 153518

242. r80
   S-(hydroxymethyl)glutathione + NAD(+) => S-formylglutathione + NADH  (cytoplasm)
   Genes: 151823

243. r82
   methanol + NAD(+) <=> formaldehyde + NADH  (cytoplasm)
   Genes: 156270 or 144240 or 152855 or 106827 or 155052 or 151823

244. r390
   L-histidinol + 2 NAD(+) => L-histidine + 2 NADH  (cytoplasm)
   Genes: 150079

245. r393
   ATP + L-histidine + transfer RNA => AMP + L-histidyl-tRNA(His) + diphosphate  (cytoplasm)
   Genes: 153687 or 152967

246. r68
   glycerate + NAD(+) <=> Hydroxypyruvate + NADH  (cytoplasm)
   Genes: 154469 or 155527

247. r125
   NAD(+) + xylitol <=> NADH + D-xylulose  (cytoplasm)
   Genes: 155290

248. r123
   ATP + D-xylulose => ADP + D-xylulose 5-phosphate  (cytoplasm)
   Genes: 177942

249. r34
   D-ribose 5-phosphate + D-xylulose 5-phosphate <=> sedoheptulose 7-phosphate + D-glyceraldehyde 3-phosphate  (cytoplasm)
   Genes: 138581 or 135050 or 139791

250. r32
   D-ribulose 5-phosphate <=> D-xylulose 5-phosphate  (cytoplasm)
   Genes: 134922

251. r830
   trans-dodec-2-enoyl-[acp] + NADH <=> lauroyl-[acp] + NAD(+)  (cytoplasm)
   Genes: 183529 or 72770

252. r97
   2-deoxy-D-gluconic acid + NAD(+) <=> 3-dehydro-2-deoxy-D-gluconate + NADH  (cytoplasm)
   Genes: 72002

253. r90
   H2O + 2 NAD(+) + UDP-glucose => 2 NADH + UDP-D-glucuronate  (cytoplasm)
   Genes: 169747

254. r119
   UDP-D-glucuronate => CO2 + UDP-D-xylose  (cytoplasm)
   Genes: 113132

255. r91
   H2O + UDP-D-glucuronate => beta-D-glucosiduronic acids + UDP  (cytoplasm)
   Genes: 129228 or 76685

256. r462
   2-oxoglutarate + L-lysine + NADH <=> NAD(+) + L-saccharopine  (cytoplasm)
   Genes: 162685 or 151567

257. r463
   L-alanine + H2O + NAD(+) => NADH + NH3 + pyruvate  (cytoplasm)
   Genes: 162685 or 151567

258. r143
   NAD(+) + D-sorbitol => D-fructose + NADH  (cytoplasm)
   Genes: 156685 or 120093 or 155501

259. r7
   ATP + D-fructose => ADP + D-fructose 1-phosphate  (cytoplasm)
   Genes: 114571

260. r148
   D-fructose + alpha-D-glucose => D-gluconolactone + D-glucitol  (cytoplasm)
   Genes: 138449

261. r131
   ATP + D-fructose => ADP + D-fructose 6-phosphate  (cytoplasm)
   Genes: 147817 or 150013 or 140988 or 187228 or 145185 or 190995 or 142800 or 166544 or 36356 or 173434

262. r133
   ATP + D-fructose 6-phosphate => ADP + D-fructose 2,6-bisphosphate  (cytoplasm)
   Genes: 152631 or 157186 or 33893 or 143000 or 110487 or 136346 or 49912 or 157186 or 33893 or 143000 or 110487 or 136346 or 49912

263. r134
   D-fructose 2,6-bisphosphate + H2O => D-fructose 6-phosphate + phosphate  (cytoplasm)
   Genes: 152631 or 157186 or 33893 or 143000 or 110487 or 136346 or 49912 or 157186 or 33893 or 143000 or 110487 or 136346 or 49912